Path2Models BMID000000142456: Butirosin and neomycin biosynthesis
Organism: Pseudomonas stutzeri (strain DSM 4166 / CMT.9.A)
3 reactions and 3 genes.
The model assigns no subsystems; reactions are grouped by the KEGG pathway of their KEGG reaction, so a group may be only a fragment of its pathway. Arrows are two-way because the pipeline did not curate directions.

- H(+) + beta-D-glucose 6-phosphate(2-) + ADP <-> ATP + D-glucopyranose in the intracellular. ATP:D-glucose 6-phosphotransferase (EC 2.7.1.1, 2.7.1.2), encoded by PSTAA_2551 or PSTAA_3595.
- 2 H(+) + flavin mononucleotide + NADPH <-> FMNH2 + NADP(+) in the intracellular. FMNH2:NADP+ oxidoreductase (EC 1.5.1.-, 1.5.1.29, 1.5.1.38, 1.5.1.39), encoded by PSTAA_0277.
- 2 H(+) + NADH(2-) + flavin mononucleotide <-> FMNH2 + NAD(+) in the intracellular. FMNH2:NAD+ oxidoreductase (EC 1.5.1.-, 1.5.1.29, 1.5.1.39, 1.5.1.41, 1.5.1.42), encoded by PSTAA_0277.

Genes: PSTAA_2551, PSTAA_3595, PSTAA_0277